Cysteine Metabolism in Cardiobacterium valvarum F0432
Subsystem of EMBL GEMs Cardiobacterium valvarum F0432, a genome-scale metabolic model of Cardiobacterium valvarum F0432. It holds 13 reactions and 14 genes.
The model file names no subsystems; reactions are grouped by the subsystem or pathway that their identifiers have in BiGG, VMH, KEGG or MetaCyc, so a group may be only a fragment of its pathway.

1. Alanyl aminopeptidase (cys-gly) (AMPTASECG), EC 3.4.13.18
   Cys-Gly + H2O => L-Cysteine + Glycine  (cytosol)
   Genes: WP_006984634.1 or WP_006986454.1 or WP_083826162.1

2. Cysteine synthase  Thiosulfate (AHSERL4), EC 2.5.1.47, 2.5.1.49, 4.2.99.8
   O-Acetyl-L-serine + Reduced thioredoxin + Thiosulfate <=> Acetate + L-Cysteine + H+ + Sulfite + Oxidized thioredoxin  (cytosol)
   Genes: WP_006984467.1

3. Cysteine Desulfhydrase (CYSDS), EC 4.4.1.8
   L-Cysteine + H2O => Hydrogen sulfide + Ammonium + Pyruvate  (cytosol)
   Genes: WP_006986771.1 or WP_040389260.1

4. Cysteine synthase (CYSS), EC 2.5.1.65
   O-Acetyl-L-serine + Hydrogen sulfide => Acetate + L-Cysteine + H+  (cytosol)
   Genes: WP_006984467.1

5. Cysteine desulfurase (CYSDSF)
   L-Cysteine => L-Alanine + Sulfur  (cytosol)
   Genes: WP_006984634.1

6. Cysteine synthase (CYSS_2), EC 2.5.1.47, 2.5.1.65
   O-Acetyl-L-serine + Hydrogen sulfide => Acetate + L-Cysteine  (cytosol)
   Genes: WP_006984467.1

7. Sulfate adenyltransferase (SADT2), EC 2.7.7.4
   ATP + GTP + H2O + Sulfate => Adenosine 5'-phosphosulfate + GDP + Phosphate + Diphosphate  (cytosol)
   Genes: WP_006984582.1

8. Adenylyl-sulfate kinase (ADSK), EC 2.7.1.25
   Adenosine 5'-phosphosulfate + ATP => ADP + H+ + 3'-Phosphoadenylyl sulfate  (cytosol)
   Genes: WP_006985056.1

9. Phosphoadenylyl-sulfate reductase (thioredoxin) (PAPSR), EC 1.8.4.8
   3'-Phosphoadenylyl sulfate + Reduced thioredoxin => 2 H+ + Adenosine 3',5'-bisphosphate + Sulfite + Oxidized thioredoxin  (cytosol)
   Genes: WP_006984956.1

10. 3',5'-bisphosphate nucleotidase (BPNT), EC 3.1.3.7
   H2O + Adenosine 3',5'-bisphosphate => AMP + Phosphate  (cytosol)
   Genes: WP_006984148.1

11. Phosphoadenylyl-sulfate reductase (glutaredoxin) (PAPSR2), EC 1.8.4.8
   Glutaredoxin (reduced) + 3'-Phosphoadenylyl sulfate => Glutaredoxin (oxidized) + 2 H+ + Adenosine 3',5'-bisphosphate + Sulfite  (cytosol)
   Genes: WP_006985490.1 or WP_040389142.1

12. Serine O-acetyltransferase (SERAT), EC 2.3.1.30
   Acetyl-CoA + L-Serine <=> O-Acetyl-L-serine + Coenzyme A  (cytosol)
   Genes: WP_006984635.1 or WP_006984917.1

13. O-acetyl-L-serine sulfhydrylase (SLCYSS), EC 2.5.1.47
   O-Acetyl-L-serine + Thiosulfate => Acetate + S-Sulfo-L-cysteine  (cytosol)
   Genes: WP_006984467.1

Genes: WP_006985056.1, WP_006984467.1, WP_006984634.1, WP_006986454.1, WP_083826162.1, WP_006984148.1, WP_006986771.1, WP_040389260.1, WP_006984956.1, WP_006985490.1, WP_040389142.1, WP_006984582.1, WP_006984635.1, WP_006984917.1